# Cardiolipin Biosynthesis CL(i-14:0/15:0/16:0/i-20:0) (SMP0680814)

Organism: Rattus norvegicus
Category: Metabolite Pathway / Metabolic
Propagated by homology from SMP0232988

## Description
Cardiolipin (CL) is an important component of the inner mitochondrial membrane where it constitutes about 20% of the total lipid composition. It is essential for the optimal function of numerous enzymes that are involved in mitochondrial energy metabolism (Wikipedia). Cardiolipin biosynthesis occurs mainly in the mitochondria, but there also exists an alternative synthesis route for CDP-diacylglycerol that takes place in the endoplasmic reticulum. This second route may supplement this pathway. All membrane-localized enzymes are coloured dark green in the image. First, dihydroxyacetone phosphate (or glycerone phosphate) from glycolysis is used by the cytosolic enzyme glycerol-3-phosphate dehydrogenase [NAD(+)] to synthesize sn-glycerol 3-phosphate. Second, the mitochondrial outer membrane enzyme glycerol-3-phosphate acyltransferase esterifies an acyl-group to the sn-1 position of sn-glycerol 3-phosphate to form 1-acyl-sn-glycerol 3-phosphate (lysophosphatidic acid or LPA). Third, the enzyme 1-acyl-sn-glycerol-3-phosphate acyltransferase converts LPA into phosphatidic acid (PA or 1,2-diacyl-sn-glycerol 3-phosphate) by esterifying an acyl-group to the sn-2 position of the glycerol backbone. PA is then transferred to the inner mitochondrial membrane to continue cardiolipin synthesis. Fourth, magnesium-dependent phosphatidate cytidylyltransferase catalyzes the conversion of PA into CDP-diacylglycerol. Fifth, CDP-diacylglycerol--glycerol-3-phosphate 3-phosphatidyltransferase synthesizes phosphatidylglycerophosphate (PGP). Sixth, phosphatidylglycerophosphatase and protein-tyrosine phosphatase dephosphorylates PGP to form phosphatidylglycerol (PG). Last, cardiolipin synthase catalyzes the synthesis of cardiolipin by transferring a phosphatidyl group from a second CDP-diacylglycerol to PG. It requires a divalent metal cation cofactor.

## References
PMID 15057822, PMID 22673903, PMID 15489334, PMID 15632090